1,2,4-trichlorobenzene degradation in an organism or community that the file does not name
Subsystem of ecoli_k12 (kshitijtandon/fisabio-gapseq-workshop), a genome-scale metabolic model of an organism or community that the file does not name. It holds 4 reactions and 1 gene.

- NAD + 3,4,6-Trichloro-cis-1,2-dihydroxycyclohexa-3,5-diene → H+ + NADH + 3,4,6-Trichlorocatechol in the cytosol. cis-1,2-dihydrobenzene-1,2-diol:NAD+ oxidoreductase (EC 1.3.1.19), encoded by NP_417036.1.
- NAD + 3-Chloro-cis-1,2-dihydroxycyclohexa-3,5-diene ⇌ H+ + NADH + 3-Chlorocatechol in the cytosol. cis-1,2-dihydrobenzene-1,2-diol:NAD+ oxidoreductase (EC 1.3.1.19), encoded by NP_417036.1.
- NAD + (1R,2S)-3,5-dichlorocyclohexa-3,5-diene-1,2-diol → H+ + NADH + 3,5-Dichlorocatechol in the cytosol. RXN-9854 (EC 1.3.1.119), encoded by NP_417036.1.
- NAD + (1R,2S)-3,4-dichlorocyclohexa-3,5-diene-1,2-diol → H+ + NADH + 3,4-dichlorocatechol in the cytosol. RXN-9879 (EC 1.3.1.119), encoded by NP_417036.1.